Path2Models BMID000000140723: Pantothenate and CoA biosynthesis
Organism: Salmonella dublin (strain CT_02021853)
21 reactions and 43 genes.
The model assigns no subsystems; reactions are grouped by the KEGG pathway of their KEGG reaction, so a group may be only a fragment of its pathway. Arrows are two-way because the pipeline did not curate directions.

1. pyruvate:pyruvate acetaldehydetransferase (decarboxylating) (MNXR392_i), EC 2.2.1.6, 4.1.3.18
   H(+) + 2 pyruvate <=> CO(2) + 2-acetyllactate  (intracellular)
   Genes: SeD_A0125 or SeD_A0126 or SeD_A4184 or SeD_A4185 or SeD_A4291 or SeD_A4292 or MetaCyc_GH9O_146_MONOMER or MetaCyc_GH9O_147_MONOMER or MetaCyc_GH9O_4707_MONOMER or MetaCyc_GH9O_4708_MONOMER or MetaCyc_GH9O_4836_MONOMER or MetaCyc_GH9O_4837_MONOMER

2. 2,3-Dihydroxy-3-methylbutanoate:NADP+ oxidoreductase (isomerizing) (MNXR3145_i), EC 1.1.1.86
   H(+) + 2-acetyllactate + NADPH <=> NADP(+) + 2,3-dihydroxy-3-methylbutanoate  (intracellular)
   Genes: SeD_A4299 or MetaCyc_GH9O_4844_MONOMER

3. 2,3-Dihydroxy-3-methylbutanoate hydro-lyase (MNXR1535_i), EC 4.2.1.9
   2,3-dihydroxy-3-methylbutanoate <=> H2O + 3-methyl-2-oxobutanoate  (intracellular)
   Genes: SeD_A3901 or SeD_A4294 or MetaCyc_GH9O_4839_MONOMER

4. L-Valine:2-oxoglutarate aminotransferase (MNXR32586_i), EC 2.6.1.42, 2.6.1.6
   3-methyl-2-oxobutanoate + L-glutamate <=> L-valine zwitterion + 2-oxoglutarate  (intracellular)
   Genes: SeD_A4293 or SeD_A4049 or MetaCyc_GH9O_4838_MONOMER

5. 5,10-Methylenetetrahydrofolate:3-methyl-2-oxobutanoate hydroxymethyltransferase (MNXR3626_i), EC 2.1.2.11
   (6R)-5,10-methylenetetrahydrofolate + H2O + 3-methyl-2-oxobutanoate <=> (6S)-5,6,7,8-tetrahydrofolate + 2-dehydropantoate  (intracellular)
   Genes: SeD_A0198 or MetaCyc_GH9O_224_MONOMER

6. (R)-Pantoate:NADP+ 2-oxidoreductase (MNXR1788_i), EC 1.1.1.169
   H(+) + NADPH + 2-dehydropantoate <=> NADP(+) + (R)-pantoate  (intracellular)
   Genes: SeD_A0475 or SeD_A2951 or MetaCyc_GH9O_351_MONOMER

7. (R)-Pantoate:beta-alanine ligase (AMP-forming) (MNXR4088_i), EC 6.3.2.1
   H(+) + diphosphate(3-) + AMP + (R)-pantothenate <=> beta-alanine zwitterion + ATP + (R)-pantoate  (intracellular)
   Genes: SeD_A0197 or MetaCyc_GH9O_222_MONOMER

8. L-aspartate 1-carboxy-lyase (beta-alanine-forming) (MNXR855_i), EC 4.1.1.11, 4.1.1.15
   H(+) + L-aspartate(1-) <=> CO(2) + beta-alanine zwitterion  (intracellular)
   Genes: SeD_A0196 or MetaCyc_GH9O_221_MONOMER

9. Pantothenate amidohydrolase (MNXR6078_i), EC 3.5.1.22
   H2O + (R)-pantothenate <=> beta-alanine zwitterion + (R)-pantoate  (intracellular)
   Genes: SeD_A0197

10. (R)-4-phosphopantoate:beta-alanine ligase (AMP-forming) (MNXR9115_i), EC 6.3.2.36
   H(+) + diphosphate(3-) + AMP + (R)-4'-phosphopantothenate <=> beta-alanine zwitterion + (R)-4-phosphonatopantoate + ATP  (intracellular)
   Genes: MetaCyc_GH9O_4618_MONOMER

11. N-[(R)-4'-Phosphopantothenoyl]-L-cysteine carboxy-lyase (MNXR4382_i), EC 4.1.1.36
   H(+) + N-[(R)-4-phosphonatopantothenoyl]-L-cysteinate <=> CO(2) + D-pantetheine 4'-phosphate  (intracellular)
   Genes: MetaCyc_GH9O_4618_MONOMER

12. [Acyl-carrier-protein] 4'-pantetheine-phosphohydrolase (MNXR35616_i), EC 3.1.4.14
   H2O + holo-[acyl-carrier protein] <=> apo-[acyl-carrier protein] + D-pantetheine 4'-phosphate  (intracellular)
   Genes: SeD_A0443 or MetaCyc_GH9O_3177_MONOMER

13. CoA:apo-[acyl-carrier-protein] pantetheinephosphotransferase (MNXR35618_i), EC 2.7.8.-, 2.7.8.7
   CoA + apo-[acyl-carrier protein] <=> adenosine 3',5'-bisphosphate + holo-[acyl-carrier protein]  (intracellular)
   Genes: SeD_A2955 or SeD_A3955 or MetaCyc_GH9O_347_MONOMER or MetaCyc_GH9O_4438_MONOMER

14. ATP:pantothenate 4'-phosphotransferase (MNXR5843_i), EC 2.7.1.33, 2.7.1.34
   H(+) + D-pantetheine 4'-phosphate + ADP <=> pantetheine + ATP  (intracellular)
   Genes: SeD_A4547

15. ATP:pantetheine-4'-phosphate adenylyltransferase (MNXR4514_i), EC 2.7.7.3
   H(+) + ATP + D-pantetheine 4'-phosphate <=> diphosphate(3-) + 3'-dephospho-CoA(2-)  (intracellular)
   Genes: SeD_A4112 or MetaCyc_GH9O_4613_MONOMER

16. ATP:dephospho-CoA 3'-phosphotransferase (MNXR1772_i), EC 2.7.1.24
   H(+) + CoA + ADP <=> ATP + 3'-dephospho-CoA(2-)  (intracellular)
   Genes: SeD_A0152 or MetaCyc_GH9O_174_MONOMER

17. Dephospho-CoA nucleotidohydrolase (MNXR1773_i), EC 3.6.1.9
   H2O + 3'-dephospho-CoA(2-) <=> 2 H(+) + AMP + D-pantetheine 4'-phosphate  (intracellular)
   Genes: SeD_A4112

18. (R)-4'-Phosphopantothenate:L-cysteine ligase (MNXR4400_i), EC 6.3.2.5
   (R)-4'-phosphopantothenate + L-cysteine zwitterion + CTP(3-) <=> H(+) + diphosphate(3-) + CMP + N-[(R)-4-phosphonatopantothenoyl]-L-cysteinate  (intracellular)
   Genes: MetaCyc_GH9O_4618_MONOMER

19. ATP:pantothenate 4'-phosphotransferase (MNXR15661_i), EC 2.7.1.33
   H(+) + N-[(R)-4-phosphonatopantothenoyl]-L-cysteinate + ADP <=> ATP + N-[(R)-pantothenoyl]-L-cysteinate  (intracellular)
   Genes: SeD_A4547

20. ATP:pantothenate 4'-phosphotransferase (MNXR4362_i), EC 2.7.1.33
   H(+) + (R)-4'-phosphopantothenate + ADP <=> ATP + (R)-pantothenate  (intracellular)
   Genes: SeD_A4547 or MetaCyc_GH9O_5116_MONOMER

21. 5,6-Dihydrouracil:NAD+ oxidoreductase (MNXR5810_i), EC 1.3.1.1
   H(+) + NADH(2-) + uracil <=> 5,6-dihydrouracil + NAD(+)  (intracellular)
   Genes: MetaCyc_GH9O_827_MONOMER